AGORA2 Helicobacter pylori F16: Purine catabolism
Organism: Helicobacter pylori F16
10 reactions and 12 genes.
Reactions are grouped by the subsystem they have in other AGORA2 strains.

1. 5-Hydroxyisourate amidohydrolase (5HISAH)
   5-Hydroxyisourate + H2O ⇌ 5-Hydroxy-2-oxo-4-ureido-2,5-dihydro-1H-imidazole-5-carboxylate + H+  (cytoplasm)
   Genes: HPF16_RS03945 or WP_000406709.1 or WP_000924956.1 or HPF16_RS01415

2. Purine nucleoside:orthophosphate ribosyltransferase (PNSDOPRT)
   Nebularine + phosphate ⇌ Purine + alpha-D-Ribose 1-phosphate  (cytoplasm)
   Genes: WP_000725390.1 or WP_000187680.1

3. Purine-Nucleoside Phosphorylase (Guanosine) (PUNP3), EC 2.4.2.1, 2.4.2.15
   Guanosine + phosphate ⇌ Guanine + alpha-D-Ribose 1-phosphate  (cytoplasm)
   Genes: HPF16_RS05700 or WP_000725390.1 or WP_000187680.1 or WP_000404077.1

4. Purine-Nucleoside Phosphorylase (Deoxyguanosine) (PUNP4), EC 2.4.2.1, 2.4.2.4
   Deoxyguanosine + phosphate ⇌ 2-Deoxy-D-ribose 1-phosphate + Guanine  (cytoplasm)
   Genes: HPF16_RS05700 or WP_000187680.1 or WP_000725390.1

5. Purine-Nucleoside Phosphorylase (Deoxyadenosine) (PUNP2), EC 2.4.2.1
   2-deoxyadenosine + phosphate ⇌ 2-Deoxy-D-ribose 1-phosphate + Adenine  (cytoplasm)
   Genes: HPF16_RS05700 or WP_000725390.1 or WP_000187680.1

6. Purine-Nucleoside Phosphorylase (Deoxyinosine) (PUNP6), EC 2.4.2.1, 2.4.2.4
   Deoxyinosine + phosphate ⇌ 2-Deoxy-D-ribose 1-phosphate + Hypoxanthine  (cytoplasm)
   Genes: HPF16_RS05700 or WP_000187680.1 or WP_000725390.1

7. Purine-Nucleoside Phosphorylase (Inosine) (PUNP5), EC 2.4.2.1, 2.4.2.15
   Inosine + phosphate ⇌ Hypoxanthine + alpha-D-Ribose 1-phosphate  (cytoplasm)
   Genes: HPF16_RS05700 or WP_000187680.1 or WP_000725390.1 or WP_000404077.1

8. 5-Ureido-4-imidazole carboxylate hydrolase (UICH)
   5-Ureido-4-imidazole carboxylate + H2O + 2 H+ ⇌ 4-Amino-5-imidazolecarboxylic acid + CO2 + Ammonium  (cytoplasm)
   Genes: WP_000827238.1 or HPF16_RS06545 or HPF16_RS00320

9. Ureidoglycine aminohydrolase (URDGLYAH), EC 3.5.3.26
   H2O + Ureidoglycine ⇌ Ammonium + (-)-Ureidoglycolate  (cytoplasm)
   Genes: HPF16_RS00320 or HPF16_RS06545 or WP_000827238.1

10. Xanthine phosphoribosyltransferase, reversible (XPPTr), EC 2.4.2.22, 2.4.2.8
   Diphosphate + Xanthosine 5-phosphate ⇌ 5-Phospho-alpha-D-ribose 1-diphosphate + Xanthine  (cytoplasm)
   Genes: HPF16_RS03180